# Biosynthesis of cofactors - Priestia koreensis (part 1 of 2)
KEGG pathway pks01240
Organism: Priestia koreensis (Prokaryotes > Bacteria > Bacilli > Priestia)
The steps and any description are KEGG's general ones. This genome's genes are matched to them by orthology.
Class: Pathway map

## Cobalamin biosynthesis, cobyrinate a,c-diamide => cobalamin (module M00122, complete in this genome)
(1) Cob(II)yrinate a,c diamide => Adenosyl cobyrinate a,c diamide. 2 ATP + 2 Cob(II)yrinate a,c diamide + [Reduced NADPH---hemoprotein reductase] <=> 2 Triphosphate + 2 Adenosyl cobyrinate a,c diamide + [Oxidized NADPH---hemoprotein reductase] (R12184, EC 2.5.1.17). Catalysed by cob(I)alamin adenosyltransferase: IE339_16020; cob(I)alamin adenosyltransferase: IE339_16785.
(2) Adenosyl cobyrinate a,c diamide => Adenosyl cobyrinate hexaamide. Adenosyl cobyrinate a,c diamide + 4 L-Glutamine + 4 ATP + 4 H2O <=> Adenosyl cobyrinate hexaamide + 4 L-Glutamate + 4 Orthophosphate + 4 ADP (R05225, EC 6.3.5.10). Catalysed by adenosylcobyric acid synthase: IE339_16800.
(3) Adenosyl cobyrinate hexaamide => Adenosyl cobinamide. ATP + Adenosyl cobyrinate hexaamide + (R)-1-Aminopropan-2-ol <=> ADP + Orthophosphate + Adenosyl cobinamide (R07302, EC 6.3.1.10). Catalysed by adenosylcobinamide-phosphate synthase: IE339_16050.
(4) Adenosyl cobinamide => Adenosyl cobinamide phosphate. Adenosyl cobinamide + ATP <=> Adenosyl cobinamide phosphate + ADP (R05221, EC 2.7.1.156). Catalysed by adenosylcobinamide kinase / adenosylcobinamide-phosphate guanylyltransferase: IE339_16040. Alternatively: Adenosyl cobinamide + GTP <=> Adenosyl cobinamide phosphate + GDP (R06558, EC 2.7.1.156). Catalysed by adenosylcobinamide kinase / adenosylcobinamide-phosphate guanylyltransferase: IE339_16040.
* Alternative to steps 3-4: Adenosyl cobyrinate hexaamide => Adenosyl cobinamide phosphate. Adenosyl cobyrinate hexaamide + D-1-Aminopropan-2-ol O-phosphate + ATP <=> Adenosyl cobinamide phosphate + ADP + Orthophosphate (R06529, EC 6.3.1.10). Catalysed by adenosylcobinamide-phosphate synthase: IE339_16050.
(5) Adenosyl cobinamide phosphate => Adenosine-GDP-cobinamide. Adenosyl cobinamide phosphate + GTP <=> Adenosine-GDP-cobinamide + Diphosphate (R05222, EC 2.7.7.62). Catalysed by adenosylcobinamide kinase / adenosylcobinamide-phosphate guanylyltransferase: IE339_16040.
(6) New starting compound: Dimethylbenzimidazole => N1-(5-Phospho-alpha-D-ribosyl)-5,6-dimethylbenzimidazole. Nicotinate D-ribonucleotide + Dimethylbenzimidazole <=> Nicotinate + N1-(5-Phospho-alpha-D-ribosyl)-5,6-dimethylbenzimidazole + H+ (R04148, EC 2.4.2.21). Catalysed by nicotinate-nucleotide--dimethylbenzimidazole phosphoribosyltransferase: cobT (IE339_16795).
(7) N1-(5-Phospho-alpha-D-ribosyl)-5,6-dimethylbenzimidazole => alpha-Ribazole. N1-(5-Phospho-alpha-D-ribosyl)-5,6-dimethylbenzimidazole + H2O <=> alpha-Ribazole + Orthophosphate (R04594, EC 3.1.3.73). Catalysed by alpha-ribazole phosphatase: IE339_16030.
(8) Adenosine-GDP-cobinamide + alpha-Ribazole => Cobamide coenzyme. Cobamide coenzyme + GMP <=> Adenosine-GDP-cobinamide + alpha-Ribazole (R05223, EC 2.7.8.26). Catalysed by adenosylcobinamide-GDP ribazoletransferase: cobS (IE339_16035).

## Riboflavin biosynthesis, plants and bacteria, GTP => riboflavin/FMN/FAD (module M00125, complete in this genome)
(1) GTP => 2,5-Diamino-6-(5-phospho-D-ribosylamino)pyrimidin-4(3H)-one. GTP + 4 H2O <=> Formate + 2,5-Diamino-6-(5-phospho-D-ribosylamino)pyrimidin-4(3H)-one + 2 Orthophosphate (R00425, EC 3.5.4.25). Catalysed by 3,4-dihydroxy 2-butanone 4-phosphate synthase / GTP cyclohydrolase II: IE339_05260.
(2) 2,5-Diamino-6-(5-phospho-D-ribosylamino)pyrimidin-4(3H)-one => 5-Amino-6-(5'-phosphoribosylamino)uracil. 2,5-Diamino-6-(5-phospho-D-ribosylamino)pyrimidin-4(3H)-one + H2O <=> 5-Amino-6-(5'-phosphoribosylamino)uracil + Ammonia (R03459, EC 3.5.4.26). Catalysed by diaminohydroxyphosphoribosylaminopyrimidine deaminase / 5-amino-6-(5-phosphoribosylamino)uracil reductase: ribD (IE339_05250).
(3) 5-Amino-6-(5'-phosphoribosylamino)uracil => 5-Amino-6-(5'-phospho-D-ribitylamino)uracil. 5-Amino-6-(5'-phospho-D-ribitylamino)uracil + NADP+ <=> 5-Amino-6-(5'-phosphoribosylamino)uracil + NADPH + H+ (R03458, EC 1.1.1.193). Catalysed by diaminohydroxyphosphoribosylaminopyrimidine deaminase / 5-amino-6-(5-phosphoribosylamino)uracil reductase: ribD.
(4) 5-Amino-6-(5'-phospho-D-ribitylamino)uracil => 5-Amino-6-(1-D-ribitylamino)uracil. 5-Amino-6-(5'-phospho-D-ribitylamino)uracil + H2O <=> 5-Amino-6-(1-D-ribitylamino)uracil + Orthophosphate (R07280, EC 3.1.3.104). Catalysed by 5-amino-6-(5-phospho-D-ribitylamino)uracil phosphatase: IE339_03680.
(5) New starting compound: D-Ribulose 5-phosphate => L-3,4-Dihydroxybutan-2-one 4-phosphate. D-Ribulose 5-phosphate <=> L-3,4-Dihydroxybutan-2-one 4-phosphate + Formate (R07281, EC 4.1.99.12). Catalysed by 3,4-dihydroxy 2-butanone 4-phosphate synthase / GTP cyclohydrolase II: IE339_05260.
(6) 5-Amino-6-(1-D-ribitylamino)uracil + L-3,4-Dihydroxybutan-2-one 4-phosphate => 6,7-Dimethyl-8-(D-ribityl)lumazine. 5-Amino-6-(1-D-ribitylamino)uracil + L-3,4-Dihydroxybutan-2-one 4-phosphate <=> 6,7-Dimethyl-8-(D-ribityl)lumazine + 2 H2O + Orthophosphate (R04457, EC 2.5.1.78). Catalysed by 6,7-dimethyl-8-ribityllumazine synthase: IE339_05265.
(7) 6,7-Dimethyl-8-(D-ribityl)lumazine => Riboflavin. 2 6,7-Dimethyl-8-(D-ribityl)lumazine <=> Riboflavin + 5-Amino-6-(1-D-ribitylamino)uracil (R00066, EC 2.5.1.9). Catalysed by riboflavin synthase: ribE (IE339_05255).
(8) Riboflavin => FMN. ATP + Riboflavin <=> ADP + FMN (R00549, EC 2.7.1.26). Catalysed by riboflavin kinase / FMN adenylyltransferase: ribF (IE339_16965).
(9) FMN => FAD. ATP + FMN <=> Diphosphate + FAD (R00161, EC 2.7.7.2). Catalysed by riboflavin kinase / FMN adenylyltransferase: ribF.

## Menaquinone biosynthesis, chorismate (+ polyprenyl-PP) => menaquinol (module M00116, complete in this genome)
(1) Chorismate <=> Isochorismate (R01717, EC 5.4.4.2). Catalysed by menaquinone-specific isochorismate synthase: IE339_21060.
(2) Isochorismate => 2-Succinyl-5-enolpyruvyl-6-hydroxy-3-cyclohexene-1-carboxylate. Isochorismate + 2-Oxoglutarate <=> 2-Succinyl-5-enolpyruvyl-6-hydroxy-3-cyclohexene-1-carboxylate + CO2 (R08165, EC 2.2.1.9). Catalysed by 2-succinyl-5-enolpyruvyl-6-hydroxy-3-cyclohexene-1-carboxylate synthase: menD (IE339_21055).
(3) 2-Succinyl-5-enolpyruvyl-6-hydroxy-3-cyclohexene-1-carboxylate => (1R,6R)-6-Hydroxy-2-succinylcyclohexa-2,4-diene-1-carboxylate. 2-Succinyl-5-enolpyruvyl-6-hydroxy-3-cyclohexene-1-carboxylate <=> (1R,6R)-6-Hydroxy-2-succinylcyclohexa-2,4-diene-1-carboxylate + Pyruvate (R08166, EC 4.2.99.20). Catalysed by 2-succinyl-6-hydroxy-2,4-cyclohexadiene-1-carboxylate synthase: menH (IE339_21050).
(4) (1R,6R)-6-Hydroxy-2-succinylcyclohexa-2,4-diene-1-carboxylate => 2-Succinylbenzoate. 2-Succinylbenzoate + H2O <=> (1R,6R)-6-Hydroxy-2-succinylcyclohexa-2,4-diene-1-carboxylate (R04031, EC 4.2.1.113). Catalysed by o-succinylbenzoate synthase: menC (IE339_21035).
(5) 2-Succinylbenzoate => 2-Succinylbenzoyl-CoA. ATP + 2-Succinylbenzoate + CoA <=> AMP + Diphosphate + 2-Succinylbenzoyl-CoA (R04030, EC 6.2.1.26). Catalysed by o-succinylbenzoate---CoA ligase: IE339_21040.
(6) 2-Succinylbenzoyl-CoA => 1,4-Dihydroxy-2-naphthoyl-CoA. 2-Succinylbenzoyl-CoA <=> 1,4-Dihydroxy-2-naphthoyl-CoA + H2O (R07263, EC 4.1.3.36). Catalysed by naphthoate synthase: menB (IE339_21045).
(7) 1,4-Dihydroxy-2-naphthoyl-CoA => 1,4-Dihydroxy-2-naphthoate. 1,4-Dihydroxy-2-naphthoyl-CoA + H2O <=> 1,4-Dihydroxy-2-naphthoate + CoA (R07262, EC 3.1.2.28). Catalysed by 1,4-dihydroxy-2-naphthoyl-CoA hydrolase: IE339_21395.
(8) 1,4-Dihydroxy-2-naphthoate + all-trans-Polyprenyl diphosphate => Demethylmenaquinol. all-trans-Polyprenyl diphosphate + 1,4-Dihydroxy-2-naphthoate <=> Demethylmenaquinol + Diphosphate + CO2 (R10757, EC 2.5.1.74). Catalysed by 1,4-dihydroxy-2-naphthoate polyprenyltransferase: IE339_15305.
(9) Demethylmenaquinol => Menaquinol. Demethylmenaquinol + S-Adenosyl-L-methionine <=> Menaquinol + S-Adenosyl-L-homocysteine (R09736, EC 2.1.1.163). Catalysed by demethylmenaquinone methyltransferase / 2-methoxy-6-polyprenyl-1,4-benzoquinol methylase: IE339_17925.

## Heme biosynthesis, bacteria, glutamyl-tRNA => coproporphyrin III => heme (module M00926, complete in this genome)
(1) L-Glutamyl-tRNA(Glu) => (S)-4-Amino-5-oxopentanoate. L-Glutamyl-tRNA(Glu) + NADPH + H+ <=> (S)-4-Amino-5-oxopentanoate + tRNA(Glu) + NADP+ (R04109, EC 1.2.1.70). Catalysed by glutamyl-tRNA reductase: IE339_19905.
(2) (S)-4-Amino-5-oxopentanoate => 5-Aminolevulinate. 5-Aminolevulinate <=> (S)-4-Amino-5-oxopentanoate (R02272, EC 5.4.3.8). Catalysed by glutamate-1-semialdehyde 2,1-aminomutase: IE339_02655, hemL (IE339_19880).
(3) 5-Aminolevulinate => Porphobilinogen. 2 5-Aminolevulinate <=> Porphobilinogen + 2 H2O (R00036, EC 4.2.1.24). Catalysed by porphobilinogen synthase: hemB (IE339_19885).
(4) Porphobilinogen => Hydroxymethylbilane. 4 Porphobilinogen + H2O <=> Hydroxymethylbilane + 4 Ammonia (R00084, EC 2.5.1.61). Catalysed by hydroxymethylbilane synthase: hemC (IE339_19895).
(5) Hydroxymethylbilane => Uroporphyrinogen III. Hydroxymethylbilane <=> Uroporphyrinogen III + H2O (R03165, EC 4.2.1.75). Catalysed by uroporphyrinogen-III synthase: IE339_19890.
(6) Uroporphyrinogen III => Coproporphyrinogen III. Uroporphyrinogen III <=> Coproporphyrinogen III + 4 CO2 (R03197, EC 4.1.1.37). Catalysed by uroporphyrinogen decarboxylase: hemE (IE339_03370).
(7) Coproporphyrinogen III => Coproporphyrin III. Coproporphyrinogen III + 3 Oxygen <=> Coproporphyrin III + 3 Hydrogen peroxide (R04178, EC 1.3.3.15). Catalysed by protoporphyrinogen/coproporphyrinogen III oxidase: IE339_14495.
(8) Coproporphyrin III => Fe-coproporphyrin III. Fe-coproporphyrin III + 2 H+ <=> Coproporphyrin III + Fe2+ (R11329, EC 4.99.1.9). Catalysed by protoporphyrin/coproporphyrin ferrochelatase: hemH (IE339_03375).
(9) Fe-coproporphyrin III => Heme. Fe-coproporphyrin III + 2 Hydrogen peroxide <=> Heme + 2 CO2 + 4 H2O (R11522, EC 1.3.98.5). Catalysed by hydrogen peroxide-dependent heme synthase: IE339_23015.

## Siroheme biosynthesis, glutamyl-tRNA => siroheme (module M00846, complete in this genome)
(1) L-Glutamyl-tRNA(Glu) => (S)-4-Amino-5-oxopentanoate. Reaction R04109 (IE339_19905), as in step 1 of module M00926.
(2) (S)-4-Amino-5-oxopentanoate => 5-Aminolevulinate. Reaction R02272 (IE339_02655, hemL), as in step 2 of module M00926.
(3) 5-Aminolevulinate => Porphobilinogen. Reaction R00036 (hemB), as in step 3 of module M00926.
(4) Porphobilinogen => Hydroxymethylbilane. Reaction R00084 (hemC), as in step 4 of module M00926.
(5) Hydroxymethylbilane => Uroporphyrinogen III. Reaction R03165 (IE339_19890), as in step 5 of module M00926.
(6) Uroporphyrinogen III => Precorrin 2. 2 S-Adenosyl-L-methionine + Uroporphyrinogen III <=> 2 S-Adenosyl-L-homocysteine + Precorrin 2 (R03194, EC 2.1.1.107). Catalysed by uroporphyrin-III C-methyltransferase: cobA (IE339_16790), cobA (IE339_21255).
(7) Precorrin 2 => Sirohydrochlorin. Precorrin 2 + NAD+ <=> Sirohydrochlorin + NADH + H+ (R03947, EC 1.3.1.76). Catalysed by precorrin-2 dehydrogenase: IE339_21245.
(8) Sirohydrochlorin => Siroheme. Siroheme + 2 H+ <=> Fe2+ + Sirohydrochlorin (R02864, EC 4.99.1.4). Catalysed by sirohydrochlorin ferrochelatase: IE339_21250.

## Tetrahydrofolate biosynthesis, GTP => THF (module M00126, complete in this genome)
(1) GTP => Formamidopyrimidine nucleoside triphosphate. GTP + H2O <=> Formamidopyrimidine nucleoside triphosphate (R00428, EC 3.5.4.16). Catalysed by GTP cyclohydrolase IA: folE (IE339_17940).
(2) Formamidopyrimidine nucleoside triphosphate => 2,5-Diaminopyrimidine nucleoside triphosphate. Formamidopyrimidine nucleoside triphosphate + H2O <=> 2,5-Diaminopyrimidine nucleoside triphosphate + Formate (R05046, EC 3.5.4.16). Catalysed by GTP cyclohydrolase IA: folE.
(3) 2,5-Diaminopyrimidine nucleoside triphosphate <=> 2,5-Diamino-6-(5'-triphosphoryl-3',4'-trihydroxy-2'-oxopentyl)-amino-4-oxopyrimidine (R05048, EC 3.5.4.16). Catalysed by GTP cyclohydrolase IA: folE.
(4) 2,5-Diamino-6-(5'-triphosphoryl-3',4'-trihydroxy-2'-oxopentyl)-amino-4-oxopyrimidine => 7,8-Dihydroneopterin 3'-triphosphate. 7,8-Dihydroneopterin 3'-triphosphate + H2O <=> 2,5-Diamino-6-(5'-triphosphoryl-3',4'-trihydroxy-2'-oxopentyl)-amino-4-oxopyrimidine (R04639, EC 3.5.4.16). Catalysed by GTP cyclohydrolase IA: folE.
(5) 7,8-Dihydroneopterin 3'-triphosphate => Dihydroneopterin phosphate. Reaction R04638. No gene is listed for this step.
(6) Dihydroneopterin phosphate => 7,8-Dihydroneopterin. Reaction R04621. No gene is listed for this step.
* Alternative to steps 5-6: 7,8-Dihydroneopterin 3'-triphosphate => 7,8-Dihydroneopterin. 7,8-Dihydroneopterin 3'-triphosphate + 3 H2O <=> 7,8-Dihydroneopterin + 3 Orthophosphate (R04620, EC 3.1.3.1). Catalysed by alkaline phosphatase: IE339_04485.
(7) 7,8-Dihydroneopterin => 6-(Hydroxymethyl)-7,8-dihydropterin. 7,8-Dihydroneopterin <=> Glycolaldehyde + 6-(Hydroxymethyl)-7,8-dihydropterin (R03504, EC 4.1.2.25). Catalysed by 7,8-dihydroneopterin aldolase/epimerase/oxygenase: folB (IE339_00485).
(8) 6-(Hydroxymethyl)-7,8-dihydropterin => 6-Hydroxymethyl-7,8-dihydropterin diphosphate. ATP + 6-(Hydroxymethyl)-7,8-dihydropterin <=> AMP + 6-Hydroxymethyl-7,8-dihydropterin diphosphate (R03503, EC 2.7.6.3). Catalysed by 2-amino-4-hydroxy-6-hydroxymethyldihydropteridine diphosphokinase: folK (IE339_00490).
(9) From the product of step 7: 6-(Hydroxymethyl)-7,8-dihydropterin => Dihydropteroate. 6-(Hydroxymethyl)-7,8-dihydropterin + 4-Aminobenzoate <=> Dihydropteroate + H2O (R03066, EC 2.5.1.15). Catalysed by dihydropteroate synthase: folP (IE339_00480).
(10) From the product of step 8: 6-Hydroxymethyl-7,8-dihydropterin diphosphate => Dihydropteroate. 6-Hydroxymethyl-7,8-dihydropterin diphosphate + 4-Aminobenzoate <=> Diphosphate + Dihydropteroate (R03067, EC 2.5.1.15). Catalysed by dihydropteroate synthase: folP.
(11) Dihydropteroate => Dihydrofolate. ATP + Dihydropteroate + L-Glutamate <=> ADP + Orthophosphate + Dihydrofolate (R02237, EC 6.3.2.12, 6.3.2.17). Catalysed by dihydrofolate synthase / folylpolyglutamate synthase: IE339_19855.
(12) Dihydrofolate <=> Tetrahydrofolate. Tetrahydrofolate + NAD+ <=> Dihydrofolate + NADH + H+ (R00936, EC 1.5.1.3). Catalysed by dihydrofolate reductase: folA (IE339_06790). Alternatively: Tetrahydrofolate + NADP+ <=> Dihydrofolate + NADPH + H+ (R00939, EC 1.5.1.3). Catalysed by dihydrofolate reductase: folA.

## Pyrimidine ribonucleotide biosynthesis, UMP => UDP/UTP,CDP/CTP (module M00052, complete in this genome)
(1) UMP <=> UDP. ATP + UMP <=> ADP + UDP (R00158, EC 2.7.4.22). Catalysed by uridylate kinase: IE339_17045.
(2) UDP <=> UTP. ATP + UDP <=> ADP + UTP (R00156, EC 2.7.4.6). Catalysed by nucleoside-diphosphate kinase: ndk (IE339_17915).
(3) UTP => CTP. ATP + UTP + Ammonia <=> ADP + Orthophosphate + CTP (R00571, EC 6.3.4.2). Catalysed by CTP synthase: IE339_22885. Alternatively: ATP + UTP + L-Glutamine + H2O <=> ADP + Orthophosphate + CTP + L-Glutamate (R00573, EC 6.3.4.2). Catalysed by CTP synthase: IE339_22885.
(4) CTP <=> CDP. ATP + CDP <=> ADP + CTP (R00570, EC 2.7.4.6). Catalysed by nucleoside-diphosphate kinase: ndk.

## NAD biosynthesis, aspartate => quinolinate => NAD (module M00115, complete in this genome)
(1) L-Aspartate => Iminoaspartate. L-Aspartate + Oxygen <=> Iminoaspartate + Hydrogen peroxide (R00481, EC 1.4.3.16). Catalysed by L-aspartate oxidase: nadB (IE339_19665).
(2) Iminoaspartate => Quinolinate. Quinolinate + 2 H2O + Orthophosphate <=> Iminoaspartate + Glycerone phosphate (R04292, EC 2.5.1.72). Catalysed by quinolinate synthase: nadA (IE339_19655).
(3) Quinolinate => Nicotinate D-ribonucleotide. Nicotinate D-ribonucleotide + Diphosphate + CO2 <=> Quinolinate + 5-Phospho-alpha-D-ribose 1-diphosphate (R03348, EC 2.4.2.19). Catalysed by nicotinate-nucleotide pyrophosphorylase (carboxylating): nadC (IE339_19660).
(4) Nicotinate D-ribonucleotide => Deamino-NAD+. ATP + Nicotinate D-ribonucleotide <=> Diphosphate + Deamino-NAD+ (R03005, EC 2.7.7.18). Catalysed by nicotinate-nucleotide adenylyltransferase: IE339_19320, nadD (IE339_22400).
(5) Deamino-NAD+ => NAD+. ATP + Deamino-NAD+ + Ammonia <=> AMP + Diphosphate + NAD+ (R00189, EC 6.3.1.5). Catalysed by NAD+ synthase: nadE (IE339_04905).

## Pantothenate biosynthesis, valine/L-aspartate => pantothenate (module M00119, complete in this genome)
(1) L-Valine <=> 3-Methyl-2-oxobutanoic acid. L-Valine + 2-Oxoglutarate <=> 3-Methyl-2-oxobutanoic acid + L-Glutamate (R01214, EC 2.6.1.42). Catalysed by branched-chain amino acid aminotransferase: IE339_11930.
(2) 3-Methyl-2-oxobutanoic acid => 2-Dehydropantoate. 5,10-Methylenetetrahydrofolate + 3-Methyl-2-oxobutanoic acid + H2O <=> Tetrahydrofolate + 2-Dehydropantoate (R01226, EC 2.1.2.11). Catalysed by 3-methyl-2-oxobutanoate hydroxymethyltransferase: panB (IE339_05790).
(3) 2-Dehydropantoate => (R)-Pantoate. (R)-Pantoate + NADP+ <=> 2-Dehydropantoate + NADPH + H+ (R02472, EC 1.1.1.169). Catalysed by 2-dehydropantoate 2-reductase: IE339_15965, IE339_16530, IE339_17705.
(4) New starting compound: L-Aspartate => beta-Alanine. L-Aspartate <=> beta-Alanine + CO2 (R00489, EC 4.1.1.11). Catalysed by aspartate 1-decarboxylase: panD (IE339_05800).
(5) (R)-Pantoate + beta-Alanine => Pantothenate. ATP + (R)-Pantoate + beta-Alanine <=> AMP + Diphosphate + Pantothenate (R02473, EC 6.3.2.1). Catalysed by pantoate--beta-alanine ligase: IE339_05795.

## Coenzyme A biosynthesis, pantothenate => CoA (module M00120, complete in this genome)
(1) Pantothenate => D-4'-Phosphopantothenate. ATP + Pantothenate <=> ADP + D-4'-Phosphopantothenate (R03018, EC 2.7.1.33). Catalysed by type III pantothenate kinase: IE339_00450.
(2) D-4'-Phosphopantothenate => (R)-4'-Phosphopantothenoyl-L-cysteine. CTP + D-4'-Phosphopantothenate + L-Cysteine <=> CMP + Diphosphate + (R)-4'-Phosphopantothenoyl-L-cysteine (R04231, EC 6.3.2.5). Catalysed by phosphopantothenoylcysteine decarboxylase / phosphopantothenate---cysteine ligase: coaBC (IE339_17465).
(3) (R)-4'-Phosphopantothenoyl-L-cysteine => Pantetheine 4'-phosphate. (R)-4'-Phosphopantothenoyl-L-cysteine <=> Pantetheine 4'-phosphate + CO2 (R03269, EC 4.1.1.36). Catalysed by phosphopantothenoylcysteine decarboxylase / phosphopantothenate---cysteine ligase: coaBC.
(4) Pantetheine 4'-phosphate => Dephospho-CoA. ATP + Pantetheine 4'-phosphate <=> Diphosphate + Dephospho-CoA (R03035, EC 2.7.7.3). Catalysed by pantetheine-phosphate adenylyltransferase: coaD (IE339_17780), coaD (IE339_23860).
(5) Dephospho-CoA => CoA. ATP + Dephospho-CoA <=> ADP + CoA (R00130, EC 2.7.1.24). Catalysed by dephospho-CoA kinase: IE339_20355.

## Molybdenum cofactor biosynthesis, GTP => molybdenum cofactor (module M00880, complete in this genome)
(1) GTP => (8S)-3',8-Cyclo-7,8-dihydroguanosine 5'-triphosphate. GTP + S-Adenosyl-L-methionine + Reduced acceptor <=> (8S)-3',8-Cyclo-7,8-dihydroguanosine 5'-triphosphate + 5'-Deoxyadenosine + L-Methionine + Acceptor (R09394, EC 4.1.99.22). Catalysed by GTP 3',8-cyclase: moaA (IE339_18760).
(2) (8S)-3',8-Cyclo-7,8-dihydroguanosine 5'-triphosphate => Precursor Z. (8S)-3',8-Cyclo-7,8-dihydroguanosine 5'-triphosphate + H2O <=> Precursor Z + Diphosphate (R11372, EC 4.6.1.17). Catalysed by cyclic pyranopterin monophosphate synthase: moaC (IE339_01345).
(3) Precursor Z => Molybdopterin. Precursor Z + 2 Thiocarboxy-[sulfur-carrier protein] <=> Molybdopterin + 2 Sulfur-carrier protein (R09395, EC 2.8.1.12). Catalysed by molybdopterin synthase catalytic subunit: IE339_03700.
(4) Molybdopterin => Adenylated molybdopterin. ATP + Molybdopterin <=> Diphosphate + Adenylated molybdopterin (R09726, EC 2.7.7.75). Catalysed by molybdopterin adenylyltransferase: IE339_20525.
(5) Adenylated molybdopterin => Molybdoenzyme molybdenum cofactor. Adenylated molybdopterin + Molybdate <=> Molybdoenzyme molybdenum cofactor + AMP + H2O (R09735, EC 2.10.1.1). Catalysed by molybdopterin molybdotransferase: IE339_03690.

## Adenine ribonucleotide biosynthesis, IMP => ADP,ATP (module M00049, complete in this genome)
(1) IMP => N6-(1,2-Dicarboxyethyl)-AMP. GTP + IMP + L-Aspartate <=> GDP + Orthophosphate + N6-(1,2-Dicarboxyethyl)-AMP (R01135, EC 6.3.4.4). Catalysed by adenylosuccinate synthase: IE339_23530.
(2) N6-(1,2-Dicarboxyethyl)-AMP => AMP. N6-(1,2-Dicarboxyethyl)-AMP <=> Fumarate + AMP (R01083, EC 4.3.2.2). Catalysed by adenylosuccinate lyase: purB (IE339_01485).
(3) AMP => ADP. ATP + AMP <=> 2 ADP (R00127, EC 2.7.4.3). Catalysed by adenylate kinase: IE339_00800, IE339_01380.
(4) ADP => ATP. ATP + NDP <=> ADP + Nucleoside triphosphate (R00331, EC 2.7.4.6). Catalysed by nucleoside-diphosphate kinase: ndk.

## C1-unit interconversion, prokaryotes (module M00140, complete in this genome)
(1) Tetrahydrofolate => 5,10-Methylenetetrahydrofolate. 5,10-Methylenetetrahydrofolate + Glycine + H2O <=> Tetrahydrofolate + L-Serine (R00945, EC 2.1.2.1). Catalysed by glycine hydroxymethyltransferase: IE339_22790.
(2) 5,10-Methylenetetrahydrofolate <=> 5,10-Methenyltetrahydrofolate. 5,10-Methylenetetrahydrofolate + NADP+ <=> 5,10-Methenyltetrahydrofolate + NADPH (R01220, EC 1.5.1.5). Catalysed by methylenetetrahydrofolate dehydrogenase (NADP+) / methenyltetrahydrofolate cyclohydrolase: folD (IE339_08480).
(3) 5,10-Methenyltetrahydrofolate <=> 10-Formyltetrahydrofolate. 5,10-Methenyltetrahydrofolate + H2O <=> 10-Formyltetrahydrofolate + H+ (R01655, EC 3.5.4.9). Catalysed by methylenetetrahydrofolate dehydrogenase (NADP+) / methenyltetrahydrofolate cyclohydrolase: folD.
(4) 10-Formyltetrahydrofolate => Tetrahydrofolate. Tetrahydrofolate + Formate + ATP <=> ADP + Orthophosphate + 10-Formyltetrahydrofolate (R00943, EC 6.3.4.3). Catalysed by formate--tetrahydrofolate ligase: IE339_06710.

## Lipoic acid biosynthesis, animals and bacteria, octanoyl-ACP => dihydrolipoyl-H => dihydrolipoyl-E2 (module M00883, complete in this genome)
(1) Octanoyl-[acp] => [Glycine cleavage system H]-N6-octanoyl-L-lysine. Octanoyl-[acp] + Glycine cleavage system H <=> [Glycine cleavage system H]-N6-octanoyl-L-lysine + Acyl-carrier protein (R12428, EC 2.3.1.181). Catalysed by lipoyl(octanoyl) transferase: IE339_18715.
(2) [Glycine cleavage system H]-N6-octanoyl-L-lysine => Dihydrolipoylprotein. [Glycine cleavage system H]-N6-octanoyl-L-lysine + [Fe-S] cluster scaffold protein carrying a [4Fe-4S]2+ cluster + 2 S-Adenosyl-L-methionine + 2 Reduced [2Fe-2S] ferredoxin + 8 H+ <=> Dihydrolipoylprotein + [Fe-S] cluster scaffold protein + 2 Hydrogen sulfide + 4 Fe2+ + 2 L-Methionine + 2 5'-Deoxyadenosine + 2 Oxidized [2Fe-2S] ferredoxin (R12424, EC 2.8.1.8). Catalysed by lipoyl synthase: lipA (IE339_21555).
(3) Dihydrolipoylprotein => Enzyme N6-(dihydrolipoyl)lysine. Dihydrolipoylprotein + Lipoyl-carrier protein E2 <=> Glycine cleavage system H + Enzyme N6-(dihydrolipoyl)lysine (R12432, EC 2.3.1.204). Catalysed by lipoyl-[GcvH]:protein N-lipoyltransferase: IE339_23005.

## Cobalamin biosynthesis, anaerobic, uroporphyrinogen III => sirohydrochlorin => cobyrinate a,c-diamide (module M00924, partly present)
(1) Uroporphyrinogen III => Precorrin 2. Reaction R03194 (cobA), as in step 6 of module M00846.
(2) Precorrin 2 => Sirohydrochlorin. Reaction R03947 (IE339_21245), as in step 7 of module M00846.
(3) Sirohydrochlorin => Cobalt-sirohydrochlorin. Sirohydrochlorin + Cobalt ion <=> Cobalt-sirohydrochlorin + 2 H+ (R05807, EC 4.99.1.3). Catalysed by sirohydrochlorin cobaltochelatase: IE339_16845.
(4) Cobalt-sirohydrochlorin => Cobalt-factor III. Cobalt-sirohydrochlorin + S-Adenosyl-L-methionine <=> Cobalt-factor III + S-Adenosyl-L-homocysteine (R05808, EC 2.1.1.151). Catalysed by precorrin-2/cobalt-factor-2 C20-methyltransferase: cobI (IE339_16820).
(5) Cobalt-factor III => Cobalt-precorrin 4. S-Adenosyl-L-methionine + Cobalt-factor III + Reduced acceptor <=> S-Adenosyl-L-homocysteine + Cobalt-precorrin 4 + Acceptor (R11580, EC 2.1.1.272). Catalysed by cobalt-factor III methyltransferase: cobJ (IE339_16850).
